AGORA2 Bacillus cereus 95: Galactose metabolism
Organism: Bacillus cereus 95
7 reactions and 14 genes.

1. 2-dehydro-3-deoxy-6-phosphogalactonate aldolase, EC 4.1.2.21
   2-Dehydro-3-deoxy-D-galactonate 6-phosphate <=> Glyceraldehyde 3-phosphate + Pyruvate  (cytosol)
   Genes: WP_000358063.1 or BCERE0016_RS00335 or WP_000439084.1

2. Galactose-1-Phosphate Uridylyltransferase, EC 2.7.7.10, 2.7.7.64
   D-galactopyranose 1-phosphate + H+ + UTP <=> Diphosphate + UDP-D-galactose(2-)  (cytosol)
   Genes: BCERE0016_RS01105

3. UDPglucose 4-Epimerase, EC 5.1.3.2
   UDPglucose <=> UDP-D-galactose(2-)  (cytosol)
   Genes: WP_000723139.1 or WP_017650999.1 or BCERE0016_RS05910 or BCERE0016_RS25740 or WP_000996163.1 or BCERE0016_RS26950

4. UTP-Glucose-1-Phosphate Uridylyltransferase, EC 2.7.7.9
   D-Glucose 1-phosphate + H+ + UTP <=> Diphosphate + UDPglucose  (cytosol)
   Genes: WP_000832652.1 or BCERE0016_RS24420

5. 3-Ketolactose galactohydrolase
   3-Ketolactose + H2O <=> 3-Keto-beta-D-galactose + beta D-glucose  (cytosol)
   Genes: BCERE0016_RS28230

6. b-galactosidase, EC 3.2.1.23
   H2O + Lactose => D-Galactose + D-glucose  (cytosol)
   Genes: BCERE0016_RS28230 or BCERE0016_RS28230

7. 1,4-Lactone hydroxyacylhydrolase
   1,4-Lactone + H2O <=> 4-Hydroxyacid + H+  (cytosol)
   Genes: WP_001254065.1

Genes: WP_000358063.1, BCERE0016_RS00335, WP_000439084.1, BCERE0016_RS01105, WP_000832652.1, BCERE0016_RS24420, BCERE0016_RS28230, WP_001254065.1, WP_000723139.1, WP_017650999.1, BCERE0016_RS05910, BCERE0016_RS25740, WP_000996163.1, BCERE0016_RS26950